Polyketide sugar unit biosynthesis in Leuconostoc gelidum (strain JB7)
Subsystem of Path2Models BMID000000142171, a genome-scale metabolic model of Leuconostoc gelidum (strain JB7). It holds 4 reactions and 4 genes.
The model assigns no subsystems; reactions are grouped by the KEGG pathway of their KEGG reaction, so a group may be only a fragment of its pathway. Arrows are two-way because the pipeline did not curate directions.

reaction | equation | compartment | EC | gene rule | PMID
dTDP-6-deoxy-L-talose:NADP+ 4-oxidoreductase | H(+) + dTDP-4-dehydro-6-deoxy-L-mannose(2-) + NADPH ⇌ NADP(+) + dTDP-6-deoxy-beta-L-mannose | intracellular | 1.1.1.133, 1.1.1.134 | rfbD [C269_03440] | -
dTDP-4-dehydro-6-deoxy-D-glucose 3,5-epimerase | dTDP-4-dehydro-6-deoxy-L-mannose(2-) ⇌ dTDP-4-dehydro-6-deoxy-alpha-D-glucose | intracellular | 5.1.3.13 | C269_RS03435 [C269_03430] | -
dTDPglucose 4,6-hydro-lyase | H2O + dTDP-4-dehydro-6-deoxy-alpha-D-glucose ⇌ dTDP-alpha-D-glucose | intracellular | 4.2.1.46 | rfbB [C269_03435] | -
dTTP:alpha-D-glucose-1-phosphate thymidylyltransferase | H(+) + diphosphate(3-) + dTDP-alpha-D-glucose ⇌ H(+) + dTTP(3-) + alpha-D-glucose 1-phosphate(2-) | intracellular | 2.7.7.24, 2.7.7.33 | rfbA [C269_03425] | -

Genes: rfbD, C269_RS03435, rfbB, rfbA